One subsystem of AGORA2 Enterococcus faecium HF50204, a genome-scale metabolic model of Enterococcus faecium HF50204, version 2.01: 5 reactions and 6 genes.

1. hydroxymethylpyrimidine kinase (ATP), EC 2.7.1.49
   4-Amino-5-hydroxymethyl-2-methylpyrimidine + ATP -> 4-Amino-2-methyl-5-phosphomethylpyrimidine + ADP + H+  (cytosol)
   Genes: SSC_RS13905

2. phosphomethylpyrimidine kinase, EC 2.7.4.7
   4-Amino-2-methyl-5-phosphomethylpyrimidine + ATP -> 2-Methyl-4-amino-5-hydroxymethylpyrimidine diphosphate + ADP  (cytosol)
   Genes: 1157484.3.2046_18.peg

3. tRNA uracil 4-sulfurtransferase
   Adenylyl-[ThiS protein] + S-sulfanylcysteine-[IscS protein] + NADPH <-> AMP + HS-[IscS protein] + NADP+ + Thiocarboxy-[ThiS protein]  (cytosol)
   Genes: 1157484.3.2080_15.peg

4. thiazole phosphate synthesis
   ATP + L-cysteine + 1-deoxy-D-xylulose 5-phosphate + L-tyrosine -> 4-Hydroxy-benzyl alcohol + 4-Methyl-5-(2-phosphoethyl)-thiazole + L-alanine + AMP + CO2 + H2O + H+ + Diphosphate  (cytosol)
   Genes: unknown genes and (SSC_RS14215 or SSC_RS07860) and unknown genes

5. Thiamin Pyrophosphokinase (Ec 2.7.6.2)
   ATP + Thiamin -> AMP + H+ + Thiamine diphosphate  (cytosol)
   Genes: SSC_RS10445

Subsystem: Thiamine metabolism